Transport in an organism or community that the file does not name (part 2 of 2)
Subsystem of SRR9220588.asm1 (Gibbons-Lab/2021_microbiome_course_data), a genome-scale metabolic model of an organism or community that the file does not name. It holds 221 reactions and 259 genes.
The model file names no subsystems; reactions are grouped by the subsystem or pathway that their identifiers have in BiGG, VMH, KEGG or MetaCyc, so a group may be only a fragment of its pathway.

114. Tripeptide transport (LYSGLUGLYtr)
   ATP [cytosol] + H2O [cytosol] + Lysine-glutamine-glycine tripeptide [extracellular space] -> ADP [cytosol] + H+ [cytosol] + Lysine-glutamine-glycine tripeptide [cytosol] + Phosphate [cytosol]
   Genes: k141_208_62

115. L lysine transport out via proton antiport reversible (LYSt3r)
   H+ [extracellular space] + L-Lysine [cytosol] -> H+ [cytosol] + L-Lysine [extracellular space]
   Genes: k141_64_1 or k141_78_56

116. MALTHPabc
   ATP [cytosol] + H2O [cytosol] + Maltoheptaose [extracellular space] -> ADP [cytosol] + H+ [cytosol] + Maltoheptaose [cytosol] + Phosphate [cytosol]
   Genes: k141_213_8 and k141_261_64

117. Maltohexaose transport via ABC system (MALTHXabc)
   ATP [cytosol] + H2O [cytosol] + Maltohexaose [extracellular space] -> ADP [cytosol] + H+ [cytosol] + Maltohexaose [cytosol] + Phosphate [cytosol]
   Genes: k141_213_8 and k141_213_9 and k141_261_64

118. Maltotriose transport via ABC system (MALTTRabc), EC 3.6.3
   ATP [cytosol] + H2O [cytosol] + Maltotriose [extracellular space] -> ADP [cytosol] + H+ [cytosol] + Maltotriose [cytosol] + Phosphate [cytosol]
   Genes: (k141_213_10 and k141_213_8) or (k141_213_10 and k141_213_8 and k141_213_9) or (k141_213_8 and k141_213_9 and k141_261_64)

119. Maltose transport via ABC system (MALTabc), EC 3.6.3.19
   ATP [cytosol] + H2O [cytosol] + Maltose [extracellular space] -> ADP [cytosol] + H+ [cytosol] + Maltose [cytosol] + Phosphate [cytosol]
   Genes: k141_156_109 or k141_213_8 or k141_261_64 or (k141_156_109 and k141_213_9) or (k141_213_10 and k141_213_8) or (k141_213_8 and k141_213_9) or (k141_213_8 and k141_261_64) or (k141_156_108 and k141_156_110 and k141_213_8) or (k141_213_10 and k141_213_8 and k141_213_9)

120. Maltose transport via PEP:Pyr PTS (MALTpts)
   Maltose [extracellular space] + Phosphoenolpyruvate [cytosol] -> Maltose 6'-phosphate [cytosol] + Pyruvate [cytosol]
   Genes: (k141_236_22 and k141_263_14) or (k141_262_59 and k141_263_15) or (k141_197_43 and k141_208_76 and k141_263_14)

121. L malate reversible transport via proton symport (MALt2r)
   H+ [extracellular space] + L-Malate [extracellular space] -> H+ [cytosol] + L-Malate [cytosol]
   Genes: k141_279_8 or k141_47_63 or k141_52_10

122. Namalate symporter (MALt4)
   L-Malate [extracellular space] + Sodium [extracellular space] -> L-Malate [cytosol] + Sodium [cytosol]
   Genes: k141_52_10

123. Na+/malate symporter (MALt5)
   L-Malate [extracellular space] + Sodium [extracellular space] -> L-Malate [periplasm] + Sodium [periplasm]
   Genes: k141_275_22

124. D-mannose transport via PEP:Pyr PTS (MANpts)
   D-Mannose [extracellular space] + Phosphoenolpyruvate [cytosol] -> D-Mannose 6-phosphate [cytosol] + Pyruvate [cytosol]
   Genes: (k141_14_9 and k141_92_38) or (k141_203_23 and k141_263_14) or (k141_219_3 and k141_74_55) or (k141_263_14 and k141_52_124) or (k141_263_14 and k141_52_125) or (k141_263_14 and k141_52_126) or (k141_52_126 and k141_92_36) or (k141_14_7 and k141_14_8 and k141_14_9) or (k141_150_11 and k141_49_19 and k141_74_55) or (k141_197_43 and k141_203_23 and k141_263_14) or (k141_14_7 and k141_14_8 and k141_87_2 and k141_92_35) or (k141_52_124 and k141_52_126 and k141_87_3 and k141_92_36)

125. Melibiose transport via ABC system (import) (MELIBabc)
   ATP [cytosol] + H2O [cytosol] + Melibiose [extracellular space] -> ADP [cytosol] + H+ [cytosol] + Melibiose [cytosol] + Phosphate [cytosol]
   Genes: k141_213_10 and k141_213_8 and k141_213_9

126. D-methionine transport via ABC system (METDabc)
   ATP [cytosol] + H2O [cytosol] + D-Methionine [extracellular space] -> ADP [cytosol] + H+ [cytosol] + D-Methionine [cytosol] + Phosphate [cytosol]
   Genes: (k141_116_14 and k141_116_15) or (k141_116_13 and k141_116_14 and k141_116_15) or (k141_116_14 and k141_116_15 and k141_120_6) or (k141_272_97 and k141_272_98 and k141_77_54)

127. L-Methionine S-oxide transport via ABC system (METSOX1abc)
   ATP [cytosol] + H2O [cytosol] + L-Methionine Sulfoxide [extracellular space] -> ADP [cytosol] + H+ [cytosol] + L-Methionine Sulfoxide [cytosol] + Phosphate [cytosol]
   Genes: k141_116_14 or (k141_116_13 and k141_116_14)

128. L-Methionine R-oxide transport via ABC system (METSOX2abc)
   ATP [cytosol] + H2O [cytosol] + L-methionine-R-sulfoxide [extracellular space] -> ADP [cytosol] + H+ [cytosol] + L-methionine-R-sulfoxide [cytosol] + Phosphate [cytosol]
   Genes: k141_116_14 or (k141_116_13 and k141_116_14)

129. L methionine R oxide transport via ABC system (METSRabc)
   ATP [cytosol] + H2O [cytosol] + L methionine R oxide [extracellular space] -> ADP [cytosol] + H+ [cytosol] + L methionine R oxide [cytosol] + Phosphate [cytosol]
   Genes: (k141_116_13 and k141_116_14 and k141_116_15) or (k141_272_97 and k141_272_98 and k141_77_54)

130. L methionine S oxide transport via ABC system (METSabc)
   ATP [cytosol] + H2O [cytosol] + L Methionine S oxide [extracellular space] -> ADP [cytosol] + H+ [cytosol] + L Methionine S oxide [cytosol] + Phosphate [cytosol]
   Genes: (k141_116_13 and k141_116_14 and k141_116_15) or (k141_272_97 and k141_272_98 and k141_77_54)

131. L-methionine transport via ABC system (METabc)
   ATP [cytosol] + H2O [cytosol] + L-Methionine [extracellular space] -> ADP [cytosol] + H+ [cytosol] + L-Methionine [cytosol] + Phosphate [cytosol]
   Genes: k141_116_14 or k141_197_176 or k141_272_97 or k141_272_98 or k141_275_60 or (k141_116_13 and k141_116_14) or (k141_116_14 and k141_116_15) or (k141_116_13 and k141_116_14 and k141_116_15) or (k141_116_14 and k141_116_15 and k141_120_6) or (k141_272_97 and k141_272_98 and k141_77_54)

132. Mannitol transport via PEP:Pyr PTS (MNLpts)
   D-Mannitol [extracellular space] + Phosphoenolpyruvate [cytosol] -> D-Mannitol 1-phosphate [cytosol] + Pyruvate [cytosol]
   Genes: (k141_156_164 and k141_210_5) or (k141_210_5 and k141_263_14) or (k141_156_164 and k141_210_5 and k141_263_14 and k141_274_2)

133. Methanesulfonate transport via ABC system (MSO3abc)
   ATP [cytosol] + H2O [cytosol] + Methanesulfonate [extracellular space] -> ADP [cytosol] + H+ [cytosol] + Methanesulfonate [cytosol] + Phosphate [cytosol]
   Genes: k141_19_26 and k141_237_21

134. NADH: quinone oxidoreductas, NQR-type (NADHNQR)
   4 H+ [cytosol] + Sodium [cytosol] + NADH [cytosol] + Ubiquinone-8 [cytosol] -> 3 H+ [periplasm] + Sodium [periplasm] + NAD+ [cytosol] + Ubiquinol-8 [cytosol]
   Genes: k141_208_65

135. Sodium proton antiporter (H:NA is 2) (NAt3_2)
   2 H+ [extracellular space] + Sodium [cytosol] -> 2 H+ [cytosol] + Sodium [extracellular space]
   Genes: k141_156_13 or k141_77_22 or (k141_156_13 and k141_77_50)

136. Nitrate transport in via proton symport (NO3t2)
   H+ [extracellular space] + Nitrate [extracellular space] -> H+ [cytosol] + Nitrate [cytosol]
   Genes: k141_132_35 or k141_56_12

137. Octadecanoate transport via proton symport (OCDCAt2pp)
   H+ [periplasm] + Octadecanoate (n-C18:0) [periplasm] -> H+ [cytosol] + Octadecanoate (n-C18:0) [cytosol]
   Genes: k141_148_14

138. Octadecenoate transport via proton symport (OCDCEAt2pp)
   H+ [periplasm] + Octadecenoate (n-C18:1) [periplasm] -> H+ [cytosol] + Octadecenoate (n-C18:1) [cytosol]
   Genes: k141_148_14

139. L phenylalanine reversible transport via proton symport (PHEt2r)
   H+ [extracellular space] + L-Phenylalanine [extracellular space] -> H+ [cytosol] + L-Phenylalanine [cytosol]
   Genes: k141_22_12 or k141_273_2

140. Phosphate transport via ABC system (PIabc), EC 3.6.3.27
   ATP [cytosol] + H2O [cytosol] + Phosphate [extracellular space] -> ADP [cytosol] + H+ [cytosol] + 2 Phosphate [cytosol]
   Genes: k141_122_2 or k141_156_85 or k141_23_24 or k141_23_25 or k141_23_26 or (k141_23_24 and k141_23_26) or (k141_23_25 and k141_23_26) or (k141_23_26 and k141_275_61) or (k141_156_85 and k141_156_86 and k141_23_26) or (k141_156_86 and k141_23_24 and k141_23_26) or (k141_23_24 and k141_23_25 and k141_23_26)

141. Phosphate transport in/out via three Na+ symporter (PIt7)
   3 Sodium [extracellular space] + Phosphate [extracellular space] -> 3 Sodium [cytosol] + Phosphate [cytosol]
   Genes: k141_176_2

142. Diphosphate transport in via ABC system (PPIabc)
   ATP [cytosol] + H2O [cytosol] + Diphosphate [extracellular space] -> ADP [cytosol] + H+ [cytosol] + Phosphate [cytosol] + Diphosphate [cytosol]
   Genes: k141_156_85 and k141_156_86 and k141_23_26

143. Diphosphate transporter, (PPItex)
   H+ [extracellular space] + Diphosphate [extracellular space] -> H+ [cytosol] + Diphosphate [cytosol]
   Genes: k141_122_2

144. Tripeptide Opp3 transport (PROHISGLUtr)
   ATP [cytosol] + H2O [cytosol] + Proline-histidine-glutamine tripeptide [extracellular space] -> ADP [cytosol] + H+ [cytosol] + Phosphate [cytosol] + Proline-histidine-glutamine tripeptide [cytosol]
   Genes: k141_142_6 and k141_142_7 and k141_142_8 and k141_142_9 and k141_275_83

145. L-proline transport via ABC system (PROabc)
   ATP [cytosol] + H2O [cytosol] + L-Proline [extracellular space] -> ADP [cytosol] + H+ [cytosol] + Phosphate [cytosol] + L-Proline [cytosol]
   Genes: k141_108_18 or k141_197_176 or k141_272_97 or k141_272_98 or k141_275_60 or k141_73_14 or (k141_45_22 and k141_45_23) or (k141_73_13 and k141_73_14)

146. Putrescine transport via ABC system (PTRCabc), EC 3.6.3.31
   ATP [cytosol] + H2O [cytosol] + Putrescine [extracellular space] -> ADP [cytosol] + H+ [cytosol] + Phosphate [cytosol] + Putrescine [cytosol]
   Genes: k141_197_18 or k141_275_111 or k141_5_30 or (k141_197_18 and k141_197_20 and k141_197_21) or (k141_197_18 and k141_197_19 and k141_197_20 and k141_275_110) or (k141_197_18 and k141_197_20 and k141_197_21 and k141_275_112) or (k141_197_21 and k141_275_111 and k141_275_112 and k141_275_113)

147. Agmatine/putrescine antiporter (periplasm) (AGMPTRCtpp)
   Agmatine [periplasm] + Putrescine [cytosol] <-> Agmatine [cytosol] + Putrescine [periplasm]
   Genes: k141_42_6

148. Riboflavin transport in via proton symport (RIBFLVt2)
   H+ [extracellular space] + Riboflavin C17H20N4O6 [extracellular space] -> H+ [cytosol] + Riboflavin C17H20N4O6 [cytosol]
   Genes: k141_206_9

149. L-rhamnose transport (ATP-dependent) (RMNabc)
   ATP [cytosol] + H2O [cytosol] + L-Rhamnose [extracellular space] -> ADP [cytosol] + H+ [cytosol] + Phosphate [cytosol] + L-Rhamnose [cytosol]
   Genes: k141_142_8 and k141_221_7 and k141_221_8

150. Salicin transport via PEP:Pyr PTS (SALCpts)
   Phosphoenolpyruvate [cytosol] + Salicin [extracellular space] -> Pyruvate [cytosol] + Salicin 6-phosphate [cytosol]
   Genes: k141_263_14 or (k141_263_14 and k141_45_54)

151. SALCt
   Salicylate [extracellular space] <-> Salicylate [cytosol]

152. Tripeptide transport (SERGLUGLNtr)
   ATP [cytosol] + H2O [cytosol] + Serine-glutamine-glycine tripeptide [extracellular space] -> ADP [cytosol] + H+ [cytosol] + Phosphate [cytosol] + Serine-glutamine-glycine tripeptide [cytosol]
   Genes: k141_208_62 or (k141_142_6 and k141_142_7 and k141_142_8 and k141_142_9 and k141_275_83)

153. L-serine transport via ABC system (periplasm) (SERabcpp)
   ATP [cytosol] + H2O [cytosol] + L-Serine [periplasm] -> ADP [cytosol] + H+ [cytosol] + Phosphate [cytosol] + L-Serine [cytosol]
   Genes: k141_156_113 and k141_156_114 and k141_156_115

154. L serine reversible transport via proton symport (SERt2r)
   H+ [extracellular space] + L-Serine [extracellular space] -> H+ [cytosol] + L-Serine [cytosol]
   Genes: k141_199_24 or k141_22_12 or k141_262_80 or k141_78_31

155. SKMt2
   H+ [extracellular space] + Shikimate [extracellular space] -> H+ [cytosol] + Shikimate [cytosol]
   Genes: k141_279_3

156. Siderophore Mediated Iron Acquisition: Staphyloferrin B transport via ABC (SMIA2abc)
   ATP [cytosol] + H2O [cytosol] + Iron bound extracellular staphyloferrin A [extracellular space] -> ADP [cytosol] + Fe2+ [cytosol] + H+ [cytosol] + Phosphate [cytosol] + Staphyloferrin A [cytosol]
   Genes: k141_165_40 and k141_31_20 and k141_43_49

157. Siderophore Mediated Iron Acquisition: Staphyloferrin A export (SMIA1Eabc)
   ATP [cytosol] + H2O [cytosol] + Staphyloferrin A [cytosol] -> ADP [cytosol] + H+ [cytosol] + Phosphate [cytosol] + Staphyloferrin A [extracellular space]
   Genes: k141_165_38 and k141_165_40 and k141_43_50

158. Sulfate transport in via proton symport (SO4t2)
   H+ [extracellular space] + Sulfate [extracellular space] -> H+ [cytosol] + Sulfate [cytosol]
   Genes: k141_152_10

159. Spermidine transport via ABC system (SPMDabc), EC 3.6.3.31
   ATP [cytosol] + H2O [cytosol] + Spermidine [extracellular space] -> ADP [cytosol] + H+ [cytosol] + Phosphate [cytosol] + Spermidine [cytosol]
   Genes: k141_197_18 or k141_197_20 or (k141_197_18 and k141_197_20 and k141_197_21) or (k141_197_18 and k141_197_19 and k141_197_20 and k141_275_110) or (k141_197_18 and k141_197_20 and k141_197_21 and k141_275_112) or (k141_197_21 and k141_275_111 and k141_275_112 and k141_275_113)

160. Sucrose ABC transporter (periplasm) (SUCRabcpp_syn)
   ATP [cytosol] + H2O [cytosol] + Sucrose [periplasm] -> ADP [cytosol] + H+ [cytosol] + Phosphate [cytosol] + Sucrose [cytosol]
   Genes: k141_213_9 and k141_261_64

161. Sucrose transport via PEP:Pyr PTS (SUCpts)
   Phosphoenolpyruvate [cytosol] + Sucrose [extracellular space] -> Pyruvate [cytosol] + Sucrose 6-phosphate [cytosol]
   Genes: k141_207_11 or k141_263_14 or (k141_207_11 and k141_263_14) or (k141_263_14 and k141_263_26)

162. Sulfoacetate transport via ABC system (SULAabc)
   ATP [cytosol] + H2O [cytosol] + Sulfoacetate [extracellular space] -> ADP [cytosol] + H+ [cytosol] + Phosphate [cytosol] + Sulfoacetate [cytosol]
   Genes: k141_19_26 and k141_237_21

163. Sulfate transport via ABC system (SULabc), EC 3.6.3.25
   ATP [cytosol] + H2O [cytosol] + Sulfate [extracellular space] -> ADP [cytosol] + H+ [cytosol] + Phosphate [cytosol] + Sulfate [cytosol]
   Genes: k141_263_19 or (k141_263_20 and k141_273_45) or (k141_263_20 and k141_275_16) or (k141_273_45 and k141_275_15) or (k141_275_15 and k141_275_16) or (k141_263_19 and k141_263_20 and k141_263_21 and k141_74_19)

164. Sulfur diffusion (St)
   Sulfur [extracellular space] <-> Sulfur [cytosol]
   Genes: none (spontaneous)

165. Taurine transport via ABC system (TAURabc), EC 3.6.3.36
   ATP [cytosol] + H2O [cytosol] + Taurine [extracellular space] -> ADP [cytosol] + H+ [cytosol] + Phosphate [cytosol] + Taurine [cytosol]
   Genes: k141_237_20 or k141_237_21 or k141_237_22 or (k141_19_26 and k141_237_21) or (k141_19_25 and k141_19_26 and k141_19_28)

166. Thymidine transport in via proton symport (THMDt2)
   H+ [extracellular space] + Thymidine [extracellular space] -> H+ [cytosol] + Thymidine [cytosol]
   Genes: k141_150_18 or k141_199_29 or k141_203_26

167. Thiamine transport via ABC system (THMabc)
   ATP [cytosol] + H2O [cytosol] + Thiamin [extracellular space] -> ADP [cytosol] + H+ [cytosol] + Phosphate [cytosol] + Thiamin [cytosol]
   Genes: k141_275_71

168. L threonine reversible transport via proton symport (THRt2r)
   H+ [extracellular space] + L-Threonine [extracellular space] -> H+ [cytosol] + L-Threonine [cytosol]
   Genes: k141_22_12

169. Trehalose  transport via ABC system (TREabc)
   ATP [cytosol] + H2O [cytosol] + Trehalose [extracellular space] -> ADP [cytosol] + H+ [cytosol] + Phosphate [cytosol] + Trehalose [cytosol]
   Genes: (k141_213_10 and k141_213_8) or (k141_213_8 and k141_261_64)

170. Trehalose transport via PEP:Pyr PTS (TREpts), EC 2.7.1.69
   Phosphoenolpyruvate [cytosol] + Trehalose [extracellular space] -> Pyruvate [cytosol] + Alpha,alpha'-Trehalose 6-phosphate [cytosol]
   Genes: (k141_197_43 and k141_208_76) or (k141_207_11 and k141_263_14) or (k141_263_14 and k141_45_54)

171. L tryptophan reversible transport via proton symport (TRPt2r)
   H+ [extracellular space] + L-Tryptophan [extracellular space] -> H+ [cytosol] + L-Tryptophan [cytosol]
   Genes: k141_22_12 or k141_273_2

172. Thiosulfate permease (TSULP)
   H+ [extracellular space] + Thiosulfate [extracellular space] -> H+ [cytosol] + Thiosulfate [cytosol]
   Genes: k141_155_77

173. Thiosulfate transport via ABC system (TSULabc), EC 3.6.3.25
   ATP [cytosol] + H2O [cytosol] + Thiosulfate [extracellular space] -> ADP [cytosol] + H+ [cytosol] + Phosphate [cytosol] + Thiosulfate [cytosol]
   Genes: (k141_263_20 and k141_273_45) or (k141_263_20 and k141_275_16) or (k141_273_45 and k141_275_15) or (k141_275_15 and k141_275_16) or (k141_263_19 and k141_263_20 and k141_263_21 and k141_74_19)

174. Tetradecanoate transport via proton symport (TTDCAt2pp)
   H+ [periplasm] + Tetradecanoate (n-C14:0) [periplasm] -> H+ [cytosol] + Tetradecanoate (n-C14:0) [cytosol]
   Genes: k141_148_13

175. Tetracyline/H+ Antiport (TTRCYCtm)
   H+ [extracellular space] + Tetracycline [cytosol] -> H+ [cytosol] + Tetracycline [extracellular space]
   Genes: k141_197_92

176. L tyrosine reversible transport via proton symport (TYRt2r)
   H+ [extracellular space] + L-Tyrosine [extracellular space] -> H+ [cytosol] + L-Tyrosine [cytosol]
   Genes: k141_22_12 or k141_273_2

177. Urate permease (URATEt_1)
   H+ [extracellular space] + Urate [extracellular space] -> H+ [cytosol] + Urate [cytosol]
   Genes: k141_274_11

178. Uracil transport in via proton symport (URAt2)
   H+ [extracellular space] + Uracil [extracellular space] -> H+ [cytosol] + Uracil [cytosol]
   Genes: k141_108_4 or k141_132_40 or k141_197_128 or k141_274_11

179. L-valine transport via ABC system (VALabc)
   ATP [cytosol] + H2O [cytosol] + L-Valine [extracellular space] -> ADP [cytosol] + H+ [cytosol] + Phosphate [cytosol] + L-Valine [cytosol]
   Genes: k141_197_176 or k141_272_97 or k141_272_98 or k141_275_60 or (k141_156_113 and k141_156_114 and k141_156_115 and k141_156_116)

180. L valine reversible transport via proton symport (VALt2r)
   H+ [extracellular space] + L-Valine [extracellular space] -> H+ [cytosol] + L-Valine [cytosol]
   Genes: k141_242_15

181. Xanthine transport in via proton symport (XANt2)
   H+ [extracellular space] + Xanthine [extracellular space] -> H+ [cytosol] + Xanthine [cytosol]
   Genes: k141_132_40 or k141_197_128 or k141_274_11 or k141_64_38

182. Xylotriose ABC transport (XYL3abc)
   ATP [cytosol] + H2O [cytosol] + Xylotriose [extracellular space] -> ADP [cytosol] + H+ [cytosol] + Phosphate [cytosol] + Xylotriose [cytosol]
   Genes: k141_261_44

183. Oligo-xylan ABC transport (XYLANabc)
   ATP [cytosol] + H2O [cytosol] + Xylan (4 backbone units, 1 glcur side chain) [extracellular space] -> ADP [cytosol] + H+ [cytosol] + Phosphate [cytosol] + Xylan (4 backbone units, 1 glcur side chain) [cytosol]
   Genes: k141_261_44 or (k141_142_8 and k141_142_9 and k141_203_11 and k141_221_12 and k141_221_7)

184. Xylobiose ABC transport (XYLBabc)
   ATP [cytosol] + H2O [cytosol] + Xylobiose [extracellular space] -> ADP [cytosol] + H+ [cytosol] + Phosphate [cytosol] + Xylobiose [cytosol]
   Genes: k141_261_44

185. D-xylose transport via ABC system (XYLabc)
   ATP [cytosol] + H2O [cytosol] + D-Xylose [extracellular space] -> ADP [cytosol] + H+ [cytosol] + Phosphate [cytosol] + D-Xylose [cytosol]
   Genes: k141_261_44 or (k141_145_16 and k141_75_3) or (k141_142_8 and k141_142_9 and k141_203_11 and k141_221_12 and k141_221_7)

186. D-xylose transport in via proton symport (XYLt2)
   H+ [extracellular space] + D-Xylose [extracellular space] -> H+ [cytosol] + D-Xylose [cytosol]
   Genes: k141_14_16 or k141_262_32

187. Facilitated diffusion (r0963)
   Folate [extracellular space] -> Folate [cytosol]
   Genes: k141_206_9

188. Acetoin transport via ABC system (ACTNabc)
   R Acetoin [extracellular space] + ATP [cytosol] + H2O [cytosol] -> R Acetoin [cytosol] + ADP [cytosol] + H+ [cytosol] + Phosphate [cytosol]
   Genes: k141_197_27 or (k141_275_46 and k141_96_15)

189. Acetoin efflux  via ABC system (ACTNabc1)
   R Acetoin [cytosol] + ATP [cytosol] + H2O [cytosol] -> R Acetoin [extracellular space] + ADP [cytosol] + H+ [cytosol] + Phosphate [cytosol]
   Genes: k141_275_46 and k141_96_15

190. Arginineornithine antiporter (ARGORNt3)
   L-Arginine [extracellular space] + L Ornithine [cytosol] <-> L-Arginine [cytosol] + L Ornithine [extracellular space]
   Genes: k141_103_7

191. Ornithine transport in via proton symport (ORNt2)
   H+ [extracellular space] + L Ornithine [extracellular space] -> H+ [cytosol] + L Ornithine [cytosol]
   Genes: k141_103_7

192. Cadminum transport out via antiport (CD2t4)
   Cadmium [cytosol] + H+ [extracellular space] + Potassium [extracellular space] -> Cadmium [extracellular space] + H+ [cytosol] + Potassium [cytosol]
   Genes: k141_275_3

193. Potassium transport via uniport (facilitated diffusion) (Kt1)
   Potassium [extracellular space] <-> Potassium [cytosol]
   Genes: k141_142_13

194. NAKtr
   Potassium [cytosol] + Sodium [extracellular space] -> Potassium [extracellular space] + Sodium [cytosol]
   Genes: k141_244_2

195. Potassium ABC transporter (Kabc), EC 3.6.3.10, 3.6.3.12
   ATP [cytosol] + H2O [cytosol] + Potassium [extracellular space] -> ADP [cytosol] + H+ [cytosol] + Potassium [cytosol] + Phosphate [cytosol]
   Genes: k141_240_49 or k141_240_50 or (k141_240_49 and k141_240_50) or (k141_240_48 and k141_240_49 and k141_240_50)

196. Ammonium transport out via K+ antiport (NH4t4)
   Potassium [cytosol] + Ammonium [extracellular space] -> Potassium [extracellular space] + Ammonium [cytosol]
   Genes: k141_217_10

197. Zinc transport out via antiport (ZN2t4)
   H+ [extracellular space] + Potassium [extracellular space] + Zinc [cytosol] -> H+ [cytosol] + Potassium [cytosol] + Zinc [extracellular space]
   Genes: k141_275_3

198. Zinc transport via ABC system (ZNabc), EC 3.6.3.5
   ATP [cytosol] + H2O [cytosol] + Zinc [extracellular space] -> ADP [cytosol] + H+ [cytosol] + Phosphate [cytosol] + Zinc [cytosol]
   Genes: k141_156_128 or k141_225_4 or k141_272_45 or (k141_198_4 and k141_272_45) or (k141_225_6 and k141_272_45) or (k141_272_45 and k141_272_46) or (k141_225_6 and k141_272_44 and k141_272_45) or (k141_147_4 and k141_156_136 and k141_156_137 and k141_156_138 and k141_156_139)

199. Choline transport via ABC system (CHLabc)
   ATP [cytosol] + Choline [extracellular space] + H2O [cytosol] -> ADP [cytosol] + Choline [cytosol] + H+ [cytosol] + Phosphate [cytosol]
   Genes: k141_73_14 or (k141_73_13 and k141_73_14) or (k141_45_22 and k141_73_14 and k141_73_16)

200. T00114b (CHLabc_rev)
   ATP [cytosol] + Choline [cytosol] + H2O [cytosol] -> ADP [cytosol] + Choline [extracellular space] + H+ [cytosol] + Phosphate [cytosol]
   Genes: k141_73_14

201. Cobalt (Co+2) transport via diffusion (extracellular to cytoplasm) (COBALTt5)
   Co2+ [cytosol] <-> Co2+ [extracellular space]
   Genes: k141_74_16 or k141_78_50

202. Cobalt transport via ABC system (COabc)
   ATP [cytosol] + Co2+ [extracellular space] + H2O [cytosol] -> ADP [cytosol] + Co2+ [cytosol] + H+ [cytosol] + Phosphate [cytosol]
   Genes: k141_128_21 or k141_275_71 or (k141_206_9 and k141_249_10) or (k141_147_4 and k141_156_136 and k141_156_137 and k141_156_138 and k141_156_139)

203. Copper transport via ABC system (Cuabc), EC 3.6.3.4
   ATP [cytosol] + Copper [extracellular space] + H2O [cytosol] -> ADP [cytosol] + Copper [cytosol] + H+ [cytosol] + Phosphate [cytosol]
   Genes: k141_108_33

204. Copper export via ATPase (Cut1), EC 3.6.3.4
   ATP [cytosol] + Copper [cytosol] + H2O [cytosol] -> ADP [cytosol] + Copper [extracellular space] + H+ [cytosol] + Phosphate [cytosol]
   Genes: k141_108_33

205. LACLt2
   L-Lactate [extracellular space] <-> L-Lactate [cytosol]
   Genes: k141_274_60

206. L LACt3 (L_LACt3)
   H+ [extracellular space] + L-Lactate [cytosol] -> H+ [cytosol] + L-Lactate [extracellular space]
   Genes: k141_115_19

207. Malate HNa lactate antiporter (MALt10)
   2 H+ [extracellular space] + L-Lactate [cytosol] + L-Malate [extracellular space] + Sodium [cytosol] -> 2 H+ [cytosol] + L-Lactate [extracellular space] + L-Malate [cytosol] + Sodium [extracellular space]
   Genes: k141_77_50

208. Magnesium transport via ABC system (MG2abc), EC 3.6.3.2
   ATP [cytosol] + H2O [cytosol] + Magnesium [extracellular space] -> ADP [cytosol] + H+ [cytosol] + Magnesium [cytosol] + Phosphate [cytosol]
   Genes: k141_207_9

209. Magnesium transport in/out via permease (no H+) (MGt5)
   Magnesium [cytosol] <-> Magnesium [extracellular space]
   Genes: k141_137_12 or k141_74_16 or k141_78_50

210. Manganese transport via ABC system (MNabc), EC 3.6.3.35
   ATP [cytosol] + H2O [cytosol] + Manganese [extracellular space] -> ADP [cytosol] + H+ [cytosol] + Manganese [cytosol] + Phosphate [cytosol]
   Genes: k141_272_45 or k141_62_14 or (k141_225_4 and k141_225_5) or (k141_225_3 and k141_225_5 and k141_272_45) or (k141_225_3 and k141_225_6 and k141_275_11)

211. T0034b (MNabc_rev), EC 3.6.3.35
   ATP [cytosol] + H2O [cytosol] + Manganese [cytosol] -> ADP [cytosol] + H+ [cytosol] + Manganese [extracellular space] + Phosphate [cytosol]
   Genes: k141_272_46

212. Manganese transport in via proton symport (MNt2)
   H+ [extracellular space] + Manganese [extracellular space] -> H+ [cytosol] + Manganese [cytosol]
   Genes: k141_150_16

213. Mn2t
   2 H+ [extracellular space] + Manganese [cytosol] -> 2 H+ [cytosol] + Manganese [extracellular space]
   Genes: k141_150_16

214. Molybdate transport via ABC system (MOBDabc), EC 3.6.3.29
   ATP [cytosol] + H2O [cytosol] + Molybdate [extracellular space] -> ADP [cytosol] + H+ [cytosol] + Molybdate [cytosol] + Phosphate [cytosol]
   Genes: k141_275_15 or k141_275_16 or (k141_263_20 and k141_273_45) or (k141_263_20 and k141_275_16) or (k141_273_45 and k141_275_15) or (k141_275_14 and k141_275_15) or (k141_275_15 and k141_275_16) or (k141_275_15 and k141_52_18) or (k141_275_14 and k141_275_15 and k141_275_16)

215. T06232b (MOBDabc_rev), EC 3.6.3.29
   ATP [cytosol] + H2O [cytosol] + Molybdate [cytosol] -> ADP [cytosol] + H+ [cytosol] + Molybdate [extracellular space] + Phosphate [cytosol]
   Genes: k141_275_15 and k141_52_18

216. Nickel transport via ABC system (NIabc), EC 3.6.3.24
   ATP [cytosol] + H2O [cytosol] + Nickel [extracellular space] -> ADP [cytosol] + H+ [cytosol] + Nickel [cytosol] + Phosphate [cytosol]
   Genes: k141_116_15 or (k141_156_138 and k141_203_11 and k141_261_45) or (k141_156_136 and k141_156_138 and k141_156_139 and k141_275_85) or (k141_147_4 and k141_156_136 and k141_156_137 and k141_156_138 and k141_156_139)

217. Nickel transport in/out via permease(noH+) (NIt5)
   Nickel [cytosol] <-> Nickel [extracellular space]
   Genes: k141_78_50

218. Nitrite transport in via proton symport, reversible (NO2t2r)
   H+ [extracellular space] + Nitrite [extracellular space] -> H+ [cytosol] + Nitrite [cytosol]
   Genes: k141_132_35 or k141_156_30 or k141_56_12

219. Nitrite transport out via proton antiport (NO2t3)
   H+ [extracellular space] + Nitrite [cytosol] -> H+ [cytosol] + Nitrite [extracellular space]
   Genes: k141_156_30

220. D-ribose transport via ABC system (RIBabc), EC 3.6.3.17
   ATP [cytosol] + H2O [cytosol] + D-Ribose [extracellular space] -> ADP [cytosol] + H+ [cytosol] + Phosphate [cytosol] + D-Ribose [cytosol]
   Genes: k141_156_109 or (k141_213_8 and k141_261_64) or (k141_75_3 and k141_75_4) or (k141_115_4 and k141_145_16 and k141_221_36) or (k141_156_108 and k141_156_110 and k141_213_8) or (k141_75_3 and k141_75_4 and k141_75_5) or (k141_75_2 and k141_75_3 and k141_75_4 and k141_75_5)

221. D ribose transport out via ABC system (RIBabc1)
   ATP [cytosol] + H2O [cytosol] + D-Ribose [cytosol] -> ADP [cytosol] + H+ [cytosol] + Phosphate [cytosol] + D-Ribose [extracellular space]
   Genes: k141_75_2 and k141_75_3 and k141_75_4 and k141_75_5